One subsystem of Path2Models BMID000000141815, a genome-scale metabolic model of Methanothermococcus okinawensis (strain DSM 14208 / JCM 11175 / IH1): 8 reactions and 6 genes.
The model assigns no subsystems; reactions are grouped by the KEGG pathway of their KEGG reaction, so a group may be only a fragment of its pathway. Arrows are two-way because the pipeline did not curate directions.

reaction | equation | compartment | EC | gene rule | PMID
R07461 | [Enzyme]-S-sulfanylcysteine + C15813 <=> C15814 | intracellular | - | thiI | -
ATP:4-amino-2-methyl-5-phosphomethylpyrimidine phosphotransferase | 2-Methyl-4-amino-5-hydroxymethylpyrimidine diphosphate + ADP <=> ATP + 4-amino-2-methyl-5-phosphonatomethylpyrimidine(2-) | intracellular | 2.7.4.7 | METOK_RS01640 or MetaCyc_GHB9_335_MONOMER | -
ATP:4-amino-5-hydroxymethyl-2-methylpyrimidine 5-phosphotransferase | H(+) + ADP + 4-amino-2-methyl-5-phosphonatomethylpyrimidine(2-) <=> ATP + 4-amino-5-hydroxymethyl-2-methylpyrimidine | intracellular | 2.7.1.49 | METOK_RS01640 or MetaCyc_GHB9_335_MONOMER | -
R03472 | 4-amino-5-hydroxymethyl-2-methylpyrimidine <=> 5-amino-1-(5-phosphonato-D-ribosyl)imidazol-3-ium | intracellular | - | thiC | -
2-methyl-4-amino-5-hydroxymethylpyrimidine-diphosphate:4-methyl-5-(2-phosphoethyl)-thiazole 2-methyl-4-aminopyridine-5-methenyltransferase | H(+) + 2-Methyl-4-amino-5-hydroxymethylpyrimidine diphosphate + 4-methyl-5-(2-phosphonatooxyethyl)thiazole(2-) <=> diphosphate(3-) + thiamine(1+) monophosphate(2-) | intracellular | 2.5.1.3 | MetaCyc_GHB9_335_MONOMER | -
ATP:thiamin-phosphate phosphotransferase | ATP + thiamine(1+) monophosphate(2-) <=> ADP + Thiamine diphosphate | intracellular | 2.7.4.16 | thiL or MetaCyc_GHB9_1622_MONOMER | -
Thiamin diphosphate phosphohydrolase | H2O + Thiamine diphosphate <=> H(+) + thiamine(1+) monophosphate(2-) + phosphate | intracellular | 3.6.1.15 | thiL | -
ATP:4-methyl-5-(2-hydroxyethyl)-thiazole 2-phosphotransferase | H(+) + ADP + 4-methyl-5-(2-phosphonatooxyethyl)thiazole(2-) <=> ATP + 5-(2-hydroxyethyl)-4-methylthiazole | intracellular | 2.7.1.50 | - | -

Subsystem: Thiamine metabolism